One subsystem of 2702.154 (emmamglass/bacterialvaginosis_interactions), a genome-scale metabolic model of Gardnerella vaginalis: 8 reactions and 9 genes.
The model file names no subsystems; reactions are grouped by the subsystem or pathway that their identifiers have in BiGG, VMH, KEGG or MetaCyc, so a group may be only a fragment of its pathway.
The model names genes by KEGG entries, such as dfo:Dform_00671. These are probably homologs, not this organism's own genes.

1. Coproporphyrinogen-Iii:S-Adenosyl-L-Methionine Oxidoreductase(Decarboxylating), EC 1.3.98.3, 1.3.99.22
   CoproporphyrinogenIII + 2 S-Adenosyl-L-methionine <-> 2 CO2 + 2 L-Methionine + ProtoporphyrinogenIX + 2 5'-Deoxyadenosine  (cytosol)
   Genes: dfo:Dform_00671

2. 3-vinylbacteriochlorophyllide-a:ferredoxin oxidoreductase
   Chlorophyllide + Reducedferredoxin + 2 H+ <-> 2-deacetyl-2-vinyl bacteriochlorophyllide a + Oxidizedferredoxin  (cytosol)
   Genes: paa:Paes_1535

3. 3-hydroxyethylbacteriochlorophyllide-a:ferredoxin oxidoreductase
   2-devinyl-2-hydroxyethylchlorophyllide a + 2 H+ + Reducedferredoxin <-> 3-Hydroxyethylbacteriochlorophyllide a + Oxidizedferredoxin  (cytosol)
   Genes: paa:Paes_1535

4. adenosylcobyric acid synthase (glutamine-hydrolysing), EC 6.3.5.10
   Adenosyl cobyrinate diamide + 4 H2O + 4 ATP + 4 L-Glutamine <-> Adenosylcobyric acid + 4 ADP + 4 Phosphate + 4 L-Glutamate + 4 H+  (cytosol)
   Genes: fpra:CG447_11875

5. Magnesium-protoporphyrin IX chelatase, EC 6.6.1.1
   Mg + Protoporphyrin + H2O + ATP <-> Mg-protoporphyrin IX + ADP + Phosphate + 3 H+  (cytosol)
   Genes: ssan:NX02_18490 or mka:MK0192

6. S-Adenosyl-L-Methionine:Cobalt-Precorrin-5B (C1)-Methyltransferase, EC 2.1.1.195
   Cobalt-precorrin 5B + S-Adenosyl-L-methionine <-> Cobalt-precorrin 6 + S-Adenosyl-homocysteine + H+  (cytosol)
   Genes: fpra:CG447_11805 or pth:PTH_0951

7. Anaerobic Cobalt Chelatase, EC 4.99.1.3
   Co2+ + Sirohydrochlorin <-> Cobalt-precorrin 2 + 2 H+  (cytosol)
   Genes: kal:KALB_1452

8. (S)-4-Amino-5-oxopentanoate 4,5-aminomutase, EC 5.4.3.8
   L-Glutamate1-semialdehyde <-> 5-Aminolevulinate  (cytosol)
   Genes: ckp:ckrop_1905

Genes: dfo:Dform_00671, paa:Paes_1535, fpra:CG447_11875, ssan:NX02_18490, mka:MK0192, fpra:CG447_11805, pth:PTH_0951, kal:KALB_1452, ckp:ckrop_1905

Subsystem: Porphyrin and chlorophyll metabolism